SRR9219861.asm1 (Gibbons-Lab/2021_microbiome_course_data): Phosphate and sulfur
Organism: an organism or community that the file does not name
8 reactions and 3 genes.
The model file names no subsystems; reactions are grouped by the subsystem or pathway that their identifiers have in BiGG, VMH, KEGG or MetaCyc, so a group may be only a fragment of its pathway.

reaction | equation | compartment | EC | gene rule | PMID
FDMO1: FMN dependent monooxygenase  ethanesulfonate | Ethanesulfonate + Flavin mononucleotide reduced C17H21N4O9P + O2 => Acetaldehyde + FMN C17H19N4O9P + H2O + H+ + Sulfite | cytosol | - | k141_18_27 | -
SULR_1: Sulfite reductase  NADPH2 | 3 H2O + Hydrogen sulfide + 3 Nicotinamide adenine dinucleotide phosphate <=> 5 H+ + 3 Nicotinamide adenine dinucleotide phosphate - reduced + Sulfite | cytosol | 1.8.1.2 | k141_62_110 or k141_62_111 | -
FDMO2_1: FMN dependent monooxygenase  butanesulfonate | Butanesulfonate + Flavin mononucleotide reduced C17H21N4O9P + O2 => Butanal + FMN C17H19N4O9P + H2O + H+ + Sulfite | cytosol | - | k141_18_27 | -
FDMO3_1: FMN dependent monooxygenase  hexanesulfonate | Flavin mononucleotide reduced C17H21N4O9P + Hexanesulfonate + O2 => FMN C17H19N4O9P + H2O + H+ + Hexanal + Sulfite | cytosol | - | k141_18_27 | -
FDMO4_1: FMN dependent monooxygenase  taurine | Flavin mononucleotide reduced C17H21N4O9P + O2 + Taurine => Aminoacetaldehyde C2H5NO + FMN C17H19N4O9P + H2O + H+ + Sulfite | cytosol | - | k141_18_27 | -
FDMO5_1: FMN dependent monooxygenase  sulfoacetate | Flavin mononucleotide reduced C17H21N4O9P + O2 + Sulfoacetate => FMN C17H19N4O9P + Glyoxylate + H2O + H+ + Sulfite | cytosol | - | k141_18_27 | -
FDMO6_1: FMN dependent monooxygenase  isethionate | Flavin mononucleotide reduced C17H21N4O9P + Isethionate + O2 => FMN C17H19N4O9P + Glycolaldehyde + H2O + H+ + Sulfite | cytosol | - | k141_18_27 | -
FDMO_1: FmnRD dependent monooxygenase  methanesulfonate | Flavin mononucleotide reduced C17H21N4O9P + Methanesulfonate + O2 => Formaldehyde + FMN C17H19N4O9P + H2O + H+ + Sulfite | cytosol | - | k141_18_27 | -

Genes: k141_18_27, k141_62_110, k141_62_111